One subsystem of AGORA2 Salmonella enterica subsp enterica serovar Newport str CVM 21538, a genome-scale metabolic model of Salmonella enterica subsp enterica serovar Newport str CVM 21538, version 2.01: 29 reactions and 58 genes.

1. D-Fructose 2-phosphate phosphatase
   beta-D-Fructose 2-phosphate + H2O <=> D-Fructose + H+ + phosphate  (cytosol)
   Genes: WP_000840121.1

2. Hexokinase (D-Fructose:ATP), EC 2.7.1.1, 2.7.1.4
   ATP + D-Fructose => ADP + D-Fructose 6-phosphate + H+  (cytosol)
   Genes: SEEN538_RS23050 or WP_001219276.1

3. ADP:D-fructose-6-phosphate 1-phosphotransferase
   ADP + D-Fructose 6-phosphate <=> AMP + D-Fructose 1,6-bisphosphate + H+  (cytosol)
   Genes: WP_000844728.1 or WP_000350272.1 or SEEN538_RS24640 or SEEN538_RS24170

4. mannitol-1-phosphate 5-dehydrogenase, EC 1.1.1.17
   D-Mannitol 1-phosphate + NAD+ <=> D-Fructose 6-phosphate + H+ + NADH  (cytosol)
   Genes: (SEEN538_RS00595 or WP_000645391.1) or (SEEN538_RS00595 or WP_000645391.1)

5. Mannose-6-Phosphate Isomerase, EC 5.3.1.8
   D-Mannose 6-phosphate <=> D-Fructose 6-phosphate  (cytosol)
   Genes: SEEN538_RS08855 or SEEN538_RS12280 or WP_001170623.1 or SEEN538_RS23030 or SEEN538_RS08735

6. sorbitol-6-phosphate dehydrogenase, EC 1.1.1.140
   NAD+ + D-Sorbitol 6-phosphate <=> D-Fructose 6-phosphate + H+ + NADH  (cytosol)
   Genes: SEEN538_RS05125 or SEEN538_RS05125

7. Ketohexokinase, EC 2.7.1.3
   ATP + D-Fructose => ADP + D-Fructose 1-phosphate + H+  (cytosol)
   Genes: SEEN538_RS22680

8. D-Fructose 1-Phosphate D-Glyceraldehyde-3-Phosphate-Lyase, EC 4.1.2.13
   D-Fructose 1-phosphate <=> Dihydroxyacetone phosphate + D-Glyceraldehyde  (cytosol)
   Genes: SEEN538_RS03805 or WP_000440828.1

9. L-fuculose 1-phosphate aldolase, EC 4.1.2.17
   L-Fuculose 1-phosphate <=> Dihydroxyacetone phosphate + (S)-lactaldehyde  (cytosol)
   Genes: SEEN538_RS04340 or SEEN538_RS02795

10. Rhamnulose-1-phosphate aldolase, EC 4.1.2.19
   L-Rhamnulose 1-phosphate <=> Dihydroxyacetone phosphate + (S)-lactaldehyde  (cytosol)
   Genes: WP_001179685.1 or SEEN538_RS23370

11. Triokinase, EC 2.7.1.28
   ATP + D-Glyceraldehyde => ADP + Glyceraldehyde 3-phosphate + H+  (cytosol)
   Genes: WP_000706377.1 or WP_000706331.1 or SEEN538_RS17455 or SEEN538_RS06725

12. xylose isomerase, EC 5.3.1.5
   D-glucose <=> D-Fructose  (cytosol)
   Genes: (SEEN538_RS00725 or WP_001149561.1) or (WP_000790036.1 or SEEN538_RS22245)

13. ATP:erythritol 4-phosphotransferase
   ATP + Erythritol <=> ADP + D-Erythritol 4-phosphate  (cytosol)
   Genes: WP_000136809.1 or SEEN538_RS22955

14. Fructose-2, 6-Bisphosphate 2-Phosphatase, EC 3.1.3.46
   beta-D-fructofuranose 2,6-bisphosphate(4-) + H2O => D-Fructose 6-phosphate + phosphate  (cytosol)
   Genes: SEEN538_RS22860 or SEEN538_RS17605 or SEEN538_RS20110

15. L-fucose isomerase, EC 5.3.1.25
   L-fucose <=> L-fuculose  (cytosol)
   Genes: SEEN538_RS04330 or WP_000724126.1

16. L-fuculokinase, EC 2.7.1.51
   ATP + L-fuculose => ADP + L-Fuculose 1-phosphate + H+  (cytosol)
   Genes: SEEN538_RS04325 or WP_001670246.1

17. Fucokinase, EC 2.7.1.52
   ATP + L-fucose => ADP + L-Fucose 1-phosphate + H+  (cytosol)
   Genes: SEEN538_RS08200 or WP_000091249.1

18. Hexokinase (D-Mannose:ATP), EC 2.7.1.1, 2.7.1.7
   ATP + D-Mannose => ADP + H+ + D-Mannose 6-phosphate  (cytosol)

19. Phosphomannomutase, EC 5.4.2.8
   D-Mannose 1-phosphate <=> D-Mannose 6-phosphate  (cytosol)
   Genes: SEEN538_RS08860 or SEEN538_RS08740 or WP_000790545.1

20. mannose-1-phosphate guanylyltransferase, EC 2.7.7.13
   GTP + H+ + D-Mannose 1-phosphate => GDP-alpha-D-mannose(2-) + Diphosphate  (cytosol)
   Genes: WP_000040079.1 or WP_000040079.1

21. GDP-D-Mannose Dehydratase, EC 4.2.1.47
   GDP-alpha-D-mannose(2-) => GDP-4-dehydro-6-deoxy-alpha-D-mannose(2-) + H2O  (cytosol)
   Genes: WP_000048160.1 or SEEN538_RS08710

22. GDP-L-Fucose Synthase, EC 1.1.1.271
   GDP-4-dehydro-6-deoxy-alpha-D-mannose(2-) + H+ + NADPH => GDP-L-fucose(2-) + NADP+  (cytosol)
   Genes: SEEN538_RS08715 or WP_001041685.1

23. Mannose-1-Phosphate Guanylyltransferase (GDP), EC 2.7.7.22
   GDP + H+ + D-Mannose 1-phosphate => GDP-alpha-D-mannose(2-) + phosphate  (cytosol)
   Genes: (SEEN538_RS08735 or SEEN538_RS08855) or (SEEN538_RS08855 or SEEN538_RS08735)

24. Alpha-galactosidase (EC 3.2.1.22)
   H2O + mannotriose (beta-1,4) <=> D-Galactose + Melibiose  (cytosol)
   Genes: SEEN538_RS21830

25. L-rhamnose isomerase, EC 5.3.1.14
   L-Rhamnose <=> L-Rhamnulose  (cytosol)
   Genes: (WP_000211454.1 or SEEN538_RS23365) or (SEEN538_RS23365 or WP_000211454.1)

26. rhamnulokinase, EC 2.7.1.5
   ATP + L-Rhamnulose => ADP + H+ + L-Rhamnulose 1-phosphate  (cytosol)
   Genes: SEEN538_RS23360 or WP_000143957.1

27. D-Sorbitol Dehydrogenase (D-Fructose Producing), EC 1.1.1.14, 1.1.1.15
   NAD+ + D-glucitol => D-Fructose + H+ + NADH  (cytosol)

28. salicylaldehyde:NAD+ oxidoreductase
   H2O + NAD+ + Salicylaldehyde <=> 2 H+ + NADH + Salicylic acid, o-Hydroxybenzoic acid  (cytosol)
   Genes: SEEN538_RS01360 or WP_000799940.1 or WP_001289141.1

29. L-sorbose 1-phosphate reductase, EC 1.1.1.-
   NADPH + L-Sorbose 1-phosphate <=> NADP+ + D-Sorbitol 6-phosphate  (cytosol)
   Genes: WP_000853169.1

Subsystem: Fructose and mannose metabolism